Thiamine metabolism in Escherichia coli UMNK88
Subsystem of Path2Models BMID000000142722, a genome-scale metabolic model of Escherichia coli UMNK88. It holds 13 reactions and 11 genes.
The model assigns no subsystems; reactions are grouped by the KEGG pathway of their KEGG reaction, so a group may be only a fragment of its pathway. Arrows are two-way because the pipeline did not curate directions.

1. L-cysteine:[ThiI] sulfurtransferase, EC 2.8.1.7
   L-cysteine zwitterion + [Enzyme]-cysteine <-> L-alanine zwitterion + [Enzyme]-S-sulfanylcysteine  (intracellular)
   Genes: UMNK88_2143 or UMNK88_3183

2. R07461
   [Enzyme]-S-sulfanylcysteine + C15813 <-> C15814  (intracellular)
   Genes: UMNK88_473

3. ATP:4-methyl-5-(2-hydroxyethyl)-thiazole 2-phosphotransferase, EC 2.7.1.50
   H(+) + ADP + 4-methyl-5-(2-phosphonatooxyethyl)thiazole(2-) <-> ATP + 5-(2-hydroxyethyl)-4-methylthiazole  (intracellular)
   Genes: UMNK88_2647

4. ATP:4-amino-2-methyl-5-phosphomethylpyrimidine phosphotransferase, EC 2.7.4.7
   2-Methyl-4-amino-5-hydroxymethylpyrimidine diphosphate + ADP <-> ATP + 4-amino-2-methyl-5-phosphonatomethylpyrimidine(2-)  (intracellular)
   Genes: UMNK88_2646

5. ATP:4-amino-5-hydroxymethyl-2-methylpyrimidine 5-phosphotransferase, EC 2.7.1.49
   H(+) + ADP + 4-amino-2-methyl-5-phosphonatomethylpyrimidine(2-) <-> ATP + 4-amino-5-hydroxymethyl-2-methylpyrimidine  (intracellular)
   Genes: UMNK88_2646

6. R03472
   4-amino-5-hydroxymethyl-2-methylpyrimidine <-> 5-amino-1-(5-phosphonato-D-ribosyl)imidazol-3-ium  (intracellular)
   Genes: UMNK88_4835

7. 2-methyl-4-amino-5-hydroxymethylpyrimidine-diphosphate:4-methyl-5-(2-phosphoethyl)-thiazole 2-methyl-4-aminopyridine-5-methenyltransferase, EC 2.5.1.3
   H(+) + 2-Methyl-4-amino-5-hydroxymethylpyrimidine diphosphate + 4-methyl-5-(2-phosphonatooxyethyl)thiazole(2-) <-> diphosphate(3-) + thiamine(1+) monophosphate(2-)  (intracellular)
   Genes: UMNK88_4834

8. ATP:[ThiS] adenylyltransferase, EC 2.7.7.73
   diphosphate(3-) + C15813 <-> C15810 + ATP  (intracellular)
   Genes: UMNK88_4833

9. ATP:thiamin-phosphate phosphotransferase, EC 2.7.4.16
   ATP + thiamine(1+) monophosphate(2-) <-> ADP + Thiamine diphosphate  (intracellular)
   Genes: UMNK88_467

10. Thiamin diphosphate phosphohydrolase, EC 3.6.1.15
   H2O + Thiamine diphosphate <-> H(+) + thiamine(1+) monophosphate(2-) + phosphate  (intracellular)
   Genes: UMNK88_467

11. ATP:thiamine phosphotransferase, EC 2.7.1.89
   H(+) + thiamine(1+) monophosphate(2-) + ADP <-> ATP + Thiamine  (intracellular)
   Genes: UMNK88_1377

12. thiamin monophosphate phosphohydrolase, EC 3.1.3.-
   H2O + thiamine(1+) monophosphate(2-) <-> phosphate + Thiamine  (intracellular)
   Genes: UMNK88_1377

13. 1-Deoxy-D-xylulose-5-phosphate pyruvate-lyase (carboxylating), EC 2.2.1.7
   H(+) + pyruvate + D-glyceraldehyde 3-phosphate <-> CO(2) + 1-deoxy-D-xylulose 5-phosphate(2-)  (intracellular)
   Genes: UMNK88_470

Genes: UMNK88_467, UMNK88_1377, UMNK88_473, UMNK88_2143, UMNK88_3183, UMNK88_4833, UMNK88_4835, UMNK88_2647, UMNK88_2646, UMNK88_4834, UMNK88_470